Methionine and cysteine metabolism in Streptococcus lutetiensis 033
Subsystem of AGORA2 Streptococcus lutetiensis 033, a genome-scale metabolic model of Streptococcus lutetiensis 033, version 2.01. It holds 22 reactions and 20 genes.

1. homoserine O-trans-acetylase, EC 2.3.1.31
   Acetyl-CoA + L-homoserine <-> O-Acetyl-L-homoserine + Coenzyme A  (cytosol)
   Genes: g.206799.CDS.31

2. O-Acetyl-L-homoserine succinate-lyase (adding cysteine), EC 2.5.1.48
   O-Acetyl-L-homoserine + L-cysteine -> Acetate + L-cystathionine + proton  (cytosol)
   Genes: g.206799.CDS.971

3. cysteine synthase (Thiosulfate), EC 2.5.1.47
   O-Acetyl-L-serine + Reduced thioredoxin + thiosulfate(2-) <-> Acetate + L-cysteine + proton + Sulfite + Oxidized thioredoxin  (cytosol)
   Genes: g.206799.CDS.284

4. Cysteine Desulfhydrase, EC 4.4.1.1
   L-cysteine + Water -> Hydrogen sulfide + Ammonium + Pyruvate  (cytosol)
   Genes: g.206799.CDS.756

5. cysteine synthase, EC 2.5.1.47
   O-Acetyl-L-serine + Hydrogen sulfide -> Acetate + L-cysteine + proton  (cytosol)
   Genes: g.206799.CDS.284

6. O-succinylhomoserine lyase reversible, EC 4.2.99.9
   L-cysteine + O-Succinyl-L-homoserine <-> L-cystathionine + proton + Succinate  (cytosol)
   Genes: g.206799.CDS.971

7. cystathionine b-lyase, EC 4.4.1.8
   L-cystathionine + Water -> L-homocysteine + Ammonium + Pyruvate  (cytosol)
   Genes: g.206799.CDS.756

8. Adenosylhomocysteinase, EC 3.3.1.1
   S-Adenosyl-L-homocysteine + Water <-> Adenosine + L-homocysteine  (cytosol)
   Genes: g.206799.CDS.1232

9. homocysteine S-methyltransferase, EC 2.1.1.10
   S-Adenosyl-L-methionine + L-homocysteine -> S-Adenosyl-L-homocysteine + proton + L-methionine  (cytosol)
   Genes: g.206799.CDS.1117

10. Methyltransferase, EC 2.1.1.-
   5 Methyltetrahydropteroyltri L glutamate + S-Adenosyl-L-homocysteine + proton <-> S-Adenosyl-L-methionine + Tetrahydropteroyltri L glutamate  (cytosol)
   Genes: g.206799.CDS.568 or g.206799.CDS.1732

11. S-adenosylhomocysteine nucleosidase reversible, EC 3.2.2.9
   S-Adenosyl-L-homocysteine + Water <-> Adenine + S-Ribosyl-L-homocysteine  (cytosol)
   Genes: g.206799.CDS.1253 and g.206799.CDS.1253

12. S-ribosylhomocysteine cleavage enzyme, EC 4.4.1.21
   S-Ribosyl-L-homocysteine -> 4,5-dihydroxy-2,3-pentanedione + L-homocysteine  (cytosol)
   Genes: g.206799.CDS.251

13. Homocysteine Methyltransferase, EC 2.1.1.10
   L-homocysteine + S-Methyl-L-methionine -> proton + 2 L-methionine  (cytosol)
   Genes: g.206799.CDS.1117

14. Methionine Adenosyltransferase, EC 2.5.1.6
   ATP + Water + L-methionine -> S-Adenosyl-L-methionine + hydrogenphosphate + Diphosphate  (cytosol)
   Genes: g.206799.CDS.606

15. L-methionine-S-oxide reductase, reversible, EC 1.8.4.13, 1.8.4.14
   L-Methionine Sulfoxide + Reduced thioredoxin <-> Water + L-methionine + Oxidized thioredoxin  (cytosol)
   Genes: g.206799.CDS.1838

16. 5 methyltetrahydropteroyltriglutamate homocysteine S methyltransferase, EC 2.1.1.14
   5 Methyltetrahydropteroyltri L glutamate + L-homocysteine -> L-methionine + Tetrahydropteroyltri L glutamate  (cytosol)
   Genes: g.206799.CDS.568 or g.206799.CDS.1732

17. O-succinylhomoserine lyase (elimination), reversible, EC 4.2.99.9
   Water + O-Succinyl-L-homoserine <-> 2-Oxobutanoate + proton + Ammonium + Succinate  (cytosol)
   Genes: g.206799.CDS.971

18. homoserine O-succinyltransferase, EC 2.3.1.46
   L-homoserine + Succinyl-CoA -> Coenzyme A + O-Succinyl-L-homoserine  (cytosol)
   Genes: g.206799.CDS.506

19. 3-Mercaptolactate:NAD+ Oxidoreductase, EC 1.1.1.27
   3-Mercaptolactate + Nicotinamide adenine dinucleotide <-> proton + 3-mercaptopyruvate + Nicotinamide adenine dinucleotide - reduced  (cytosol)
   Genes: g.206799.CDS.1607 or g.206799.CDS.1641 or g.206799.CDS.1920

20. Serine acetyltransferase (EC 2.3.1.30)
   Acetyl-CoA + L-serine -> O-Acetyl-L-serine + Coenzyme A  (cytosol)
   Genes: g.206799.CDS.730

21. 2-keto-4-methylthiobutyrate transamination, EC 2.6.1.5, 2.6.1.57
   2-keto-4-methylthiobutyrate + L-glutamate -> 2-Oxoglutarate + L-methionine  (cytosol)
   Genes: g.206799.CDS.205

22. L-Serine Ammonia-Lyase Ec:4.3.1.17
   L-serine -> Ammonium + Pyruvate  (cytosol)
   Genes: g.206799.CDS.2001 and g.206799.CDS.1946

Genes: g.206799.CDS.568, g.206799.CDS.1732, g.206799.CDS.1232, g.206799.CDS.1253, g.206799.CDS.756, g.206799.CDS.284, g.206799.CDS.1117, g.206799.CDS.31, g.206799.CDS.506, g.206799.CDS.1607, g.206799.CDS.1641, g.206799.CDS.1920, g.206799.CDS.606, g.206799.CDS.971, g.206799.CDS.1838, g.206799.CDS.251, g.206799.CDS.730, g.206799.CDS.205, g.206799.CDS.2001, g.206799.CDS.1946